One subsystem of AGORA2 Enterococcus faecium E1620, a genome-scale metabolic model of Enterococcus faecium E1620, version 2.01: 11 reactions and 13 genes.

1. 3-deoxy-D-arabino-heptulosonate 7-phosphate synthetase, EC 4.1.2.15
   D-Erythrose 4-phosphate + H2O + Phosphoenolpyruvate → 2-Dehydro-3-deoxy-D-arabino-heptonate 7-phosphate + phosphate  (cytosol)
   Genes: unknown genes and OIK_RS05680

2. 3-dehydroquinate synthase, EC 4.2.3.4
   2-Dehydro-3-deoxy-D-arabino-heptonate 7-phosphate → 3-Dehydroquinate + phosphate  (cytosol)
   Genes: OIK_RS05675

3. 3-dehydroquinate dehydratase, irreversible, EC 4.2.1.10
   3-Dehydroquinate → 3-Dehydroshikimate + H2O  (cytosol)
   Genes: OIK_RS06320

4. shikimate dehydrogenase, EC 1.1.1.25
   3-Dehydroshikimate + H+ + NADPH ⇌ NADP+ + Shikimate  (cytosol)
   Genes: OIK_RS12805

5. shikimate kinase, EC 2.7.1.71
   ATP + Shikimate → ADP + H+ + Shikimate 5-phosphate  (cytosol)
   Genes: 1138904.3.51_1.peg

6. 3-phosphoshikimate 1-carboxyvinyltransferase, EC 2.5.1.19
   Phosphoenolpyruvate + Shikimate 5-phosphate ⇌ 5-O-(1-Carboxyvinyl)-3-phosphoshikimate + phosphate  (cytosol)
   Genes: 1138904.3.52_6.peg

7. chorismate synthase, EC 4.2.3.5
   5-O-(1-Carboxyvinyl)-3-phosphoshikimate → chorismate + phosphate  (cytosol)
   Genes: 1138904.3.54_9.peg

8. chorismate mutase, EC 5.4.99.5
   chorismate → Prephenate  (cytosol)
   Genes: 1138904.3.1929_10.peg

9. L-arogenate:2-oxoglutarate aminotransferase, EC 2.6.1.57
   L-Arogenate + Oxaloacetate ⇌ L-aspartate + Prephenate  (cytosol)
   Genes: 1138904.3.1794_21.peg or 1138904.3.253_21.peg or 1138904.3.397_21.peg or 1138904.3.568_21.peg

10. prephenate dehydratase, EC 4.2.1.51
   H+ + Prephenate → CO2 + H2O + keto-phenylpyruvate  (cytosol)
   Genes: 1138904.3.50_13.peg

11. Phenylalanine Transaminase, EC 2.6.1.1, 2.6.1.42, 2.6.1.5, 2.6.1.57, 2.6.1.58, 2.6.1.9
   2-Oxoglutarate + L-phenylalanine ⇌ L-glutamate + keto-phenylpyruvate  (cytosol)
   Genes: 1138904.3.1794_21.peg or 1138904.3.253_21.peg or 1138904.3.397_21.peg or 1138904.3.568_21.peg

Subsystem: Phenylalanine metabolism